GCA_000156175.1 (dienerlab/2026_strain_course), a genome-scale metabolic model of an organism or community that the file does not name: subsystems with one or two reactions (part 1 of 2)

- H2O + PPi → 2 Phosphate + H+ in the cytosol. diphosphate phosphohydrolase (EC 3.6.1.1), encoded by GG692710_1_994.
- H2O + Triphosphate → PPi + Phosphate + H+ in the cytosol. Triphosphate phosphohydrolase (EC 3.6.1.1), encoded by GG692710_1_994.
Subsystem: PPI-HYD

- H2O + PPi → 2 Phosphate + H+ in the cytosol. diphosphate phosphohydrolase (EC 3.6.1.1), encoded by GG692710_1_994.
- H2O + Triphosphate → PPi + Phosphate + H+ in the cytosol. Triphosphate phosphohydrolase (EC 3.6.1.1), encoded by GG692710_1_994.
Subsystem: (aminomethyl)phosphonate degradation

- H2O + PPi → 2 Phosphate + H+ in the cytosol. diphosphate phosphohydrolase (EC 3.6.1.1), encoded by GG692710_1_994.
- H2O + Triphosphate → PPi + Phosphate + H+ in the cytosol. Triphosphate phosphohydrolase (EC 3.6.1.1), encoded by GG692710_1_994.
Subsystem: glyphosate degradation III

- H2O + ATP → Phosphate + H+ + ADP in the cytosol. ATP phosphohydrolase (protein-secreting) (EC 7.1.2.2), encoded by GG692710_1_1212.
Subsystem: EXC-STARCH-N27

- H2O + ATP → Phosphate + H+ + ADP in the cytosol. ATP phosphohydrolase (protein-secreting) (EC 7.1.2.2), encoded by GG692710_1_1212.
- Phosphate [cytosol] + H+ [cytosol] + ADP [cytosol] + 4 Na+ [extracellular space] → H2O [cytosol] + ATP [cytosol] + 4 Na+ [cytosol]. Na+ F1FO ATP synthase (EC 7.2.2.1), encoded by GG692710_1_1212.
Subsystem: NA-F0F1ATPSYN

- H2O + ATP → Phosphate + H+ + ADP in the cytosol. ATP phosphohydrolase (protein-secreting) (EC 7.1.2.2), encoded by GG692710_1_1212.
- H2O [cytosol] + ATP [cytosol] + Phosphate [extracellular space] → 2 Phosphate [cytosol] + H+ [cytosol] + ADP [cytosol]. phosphate-transporting ATPase (EC 7.3.2.1), encoded by GG692710_1_1249 or GG692710_1_174 or GG692710_1_84 or GG692711_1_23.
Subsystem: PI-ABC-TRANS

- H2O + ATP → Phosphate + H+ + ADP in the cytosol. ATP phosphohydrolase (protein-secreting) (EC 7.1.2.2), encoded by GG692710_1_1212.
Subsystem: arsenate detoxification III (mycothiol)

- H2O + ATP → Phosphate + H+ + ADP in the cytosol. ATP phosphohydrolase (protein-secreting) (EC 7.1.2.2), encoded by GG692710_1_1212.
Subsystem: poly(ribitol phosphate) wall teichoic acid biosynthesis I (B. subtilis)

- H2O + ATP → Phosphate + H+ + ADP in the cytosol. ATP phosphohydrolase (protein-secreting) (EC 7.1.2.2), encoded by GG692710_1_1212.
Subsystem: poly(ribitol phosphate) wall teichoic acid biosynthesis II (S. aureus)

- H2O + ATP → Phosphate + H+ + ADP in the cytosol. ATP phosphohydrolase (protein-secreting) (EC 7.1.2.2), encoded by GG692710_1_1212.
Subsystem: poly(3-O-beta-D-glucopyranosyl-N-acetylgalactosamine 1-phosphate) wall teichoic acid biosynthesis

- H2O + ATP → Phosphate + H+ + ADP in the cytosol. ATP phosphohydrolase (protein-secreting) (EC 7.1.2.2), encoded by GG692710_1_1212.
Subsystem: arsenate detoxification II

- H2O + ATP → Phosphate + H+ + ADP in the cytosol. ATP phosphohydrolase (protein-secreting) (EC 7.1.2.2), encoded by GG692710_1_1212.
Subsystem: molybdenum cofactor biosynthesis

- H2O + ATP → Phosphate + H+ + ADP in the cytosol. ATP phosphohydrolase (protein-secreting) (EC 7.1.2.2), encoded by GG692710_1_1212.
Subsystem: roxarsone degradation I

- H2O + ATP → Phosphate + H+ + ADP in the cytosol. ATP phosphohydrolase (protein-secreting) (EC 7.1.2.2), encoded by GG692710_1_1212.
- H2O [cytosol] + ATP [cytosol] + Phosphate [extracellular space] → 2 Phosphate [cytosol] + H+ [cytosol] + ADP [cytosol]. phosphate-transporting ATPase (EC 7.3.2.1), encoded by GG692710_1_1249 or GG692710_1_174 or GG692710_1_84 or GG692711_1_23.
Subsystem: arsenate detoxification I

- H2O + ATP → Phosphate + H+ + ADP in the cytosol. ATP phosphohydrolase (protein-secreting) (EC 7.1.2.2), encoded by GG692710_1_1212.
Subsystem: PWY-8421

- H2O + ATP → Phosphate + H+ + ADP in the cytosol. ATP phosphohydrolase (protein-secreting) (EC 7.1.2.2), encoded by GG692710_1_1212.
Subsystem: PWY-8422

- H2O + ATP → Phosphate + H+ + ADP in the cytosol. ATP phosphohydrolase (protein-secreting) (EC 7.1.2.2), encoded by GG692710_1_1212.
Subsystem: PWY-8423

- H2O + ATP → Phosphate + H+ + ADP in the cytosol. ATP phosphohydrolase (protein-secreting) (EC 7.1.2.2), encoded by GG692710_1_1212.
Subsystem: PWY2B4Q-9

- H2O + ATP → Phosphate + H+ + ADP in the cytosol. ATP phosphohydrolase (protein-secreting) (EC 7.1.2.2), encoded by GG692710_1_1212.
Subsystem: poly(glycerol phosphate) wall teichoic acid biosynthesis

- H2O + NAD → 2 H+ + AMP + Nicotinamide ribonucleotide in the cytosol. NAD+ phosphohydrolase (EC 3.6.1.23, 3.6.1.9), encoded by GG692710_1_994.
- H2O + Deamido-NAD → 2 H+ + AMP + Nicotinate ribonucleotide in the cytosol. Deamino-NAD+ nucleotidohydrolase (EC 3.6.1.23, 3.6.1.9), encoded by GG692710_1_994.
Subsystem: NAD salvage pathway III (to nicotinamide riboside)

- PPi + ATP ⇌ ADP + Triphosphate in the cytosol. polyphosphate kinase (EC 2.7.4.1), encoded by GG692710_1_87.
- Phosphate + ATP → PPi + ADP in the cytosol. polyphosphate kinase (EC 2.7.4.1), encoded by GG692710_1_87.
Subsystem: polyphosphate metabolism

- ATP + Nicotinamide ribonucleotide ⇌ PPi + NAD in the cytosol. ATP:nicotinamide-nucleotide adenylyltransferase (EC 2.7.7.18), encoded by GG692710_1_370.
- ATP + Nicotinate ribonucleotide ⇌ PPi + Deamido-NAD in the cytosol. ATP:nicotinamide-nucleotide adenylyltransferase (EC 2.7.7.18), encoded by GG692710_1_370.
Subsystem: NAD biosynthesis III (from nicotinamide)

- ATP + Nicotinamide ribonucleotide ⇌ PPi + NAD in the cytosol. ATP:nicotinamide-nucleotide adenylyltransferase (EC 2.7.7.18), encoded by GG692710_1_370.
- ATP + Nicotinate ribonucleotide ⇌ PPi + Deamido-NAD in the cytosol. ATP:nicotinamide-nucleotide adenylyltransferase (EC 2.7.7.18), encoded by GG692710_1_370.
Subsystem: NAD salvage pathway IV (from nicotinamide riboside)

- H2O + 2 ATP + CO2 + NH3 → Phosphate + 3 H+ + 2 ADP + Carbamoylphosphate in the cytosol. Carbon-dioxide:ammonia ligase (ADP-forming,carbamate-phosphorylating) (EC 6.3.4.16), encoded by GG692710_1_1165.
- ATP + Carbamate ⇌ ADP + Carbamoylphosphate in the cytosol. ATP:carbamate phosphotransferase (EC 2.7.2.2), encoded by GG692710_1_1027.
Subsystem: guadinomine B biosynthesis

- H2O + ATP + L-Methionine → PPi + Phosphate + H+ + S-Adenosyl-L-methionine in the cytosol. ATP:L-methionine S-adenosyltransferase (EC 2.5.1.6), encoded by GG692710_1_490.
- H2O + ATP + Selenomethionine → PPi + Phosphate + H+ + Se-Adenosylselenomethionine in the cytosol. ATP:L-selenomethione S-adenosyltransferase (EC 2.5.1.6), encoded by GG692710_1_490.
Subsystem: L-methionine degradation I (to L-homocysteine)

- H2O + ATP + L-Methionine → PPi + Phosphate + H+ + S-Adenosyl-L-methionine in the cytosol. ATP:L-methionine S-adenosyltransferase (EC 2.5.1.6), encoded by GG692710_1_490.
- H2O + ATP + Selenomethionine → PPi + Phosphate + H+ + Se-Adenosylselenomethionine in the cytosol. ATP:L-selenomethione S-adenosyltransferase (EC 2.5.1.6), encoded by GG692710_1_490.
Subsystem: S-adenosyl-L-methionine cycle II

- H2O + ATP + L-Methionine → PPi + Phosphate + H+ + S-Adenosyl-L-methionine in the cytosol. ATP:L-methionine S-adenosyltransferase (EC 2.5.1.6), encoded by GG692710_1_490.
- H2O + ATP + Selenomethionine → PPi + Phosphate + H+ + Se-Adenosylselenomethionine in the cytosol. ATP:L-selenomethione S-adenosyltransferase (EC 2.5.1.6), encoded by GG692710_1_490.
Subsystem: S-adenosyl-L-methionine salvage I

- H2O + ATP + L-Methionine → PPi + Phosphate + H+ + S-Adenosyl-L-methionine in the cytosol. ATP:L-methionine S-adenosyltransferase (EC 2.5.1.6), encoded by GG692710_1_490.
- H2O + ATP + Selenomethionine → PPi + Phosphate + H+ + Se-Adenosylselenomethionine in the cytosol. ATP:L-selenomethione S-adenosyltransferase (EC 2.5.1.6), encoded by GG692710_1_490.
Subsystem: PWY-6151-GS

- H2O + ATP + L-Methionine → PPi + Phosphate + H+ + S-Adenosyl-L-methionine in the cytosol. ATP:L-methionine S-adenosyltransferase (EC 2.5.1.6), encoded by GG692710_1_490.
- H2O + ATP + Selenomethionine → PPi + Phosphate + H+ + Se-Adenosylselenomethionine in the cytosol. ATP:L-selenomethione S-adenosyltransferase (EC 2.5.1.6), encoded by GG692710_1_490.
Subsystem: S-adenosyl-L-methionine biosynthesis

- NAD + Pyruvate + CoA → CO2 + NADH + Acetyl-CoA in the cytosol. pyruvate:NAD+ 2-oxidoreductase (CoA-acetylating) (EC 1.2.1.104), no gene assigned.
Subsystem: glycine cleavage

- NAD + Pyruvate + CoA → CO2 + NADH + Acetyl-CoA in the cytosol. pyruvate:NAD+ 2-oxidoreductase (CoA-acetylating) (EC 1.2.1.104), no gene assigned.
Subsystem: 2-oxoisovalerate decarboxylation to isobutanoyl-CoA

- NAD + Pyruvate + CoA → CO2 + NADH + Acetyl-CoA in the cytosol. pyruvate:NAD+ 2-oxidoreductase (CoA-acetylating) (EC 1.2.1.104), no gene assigned.
Subsystem: 2-oxoglutarate decarboxylation to succinyl-CoA

- NAD + Pyruvate + CoA → CO2 + NADH + Acetyl-CoA in the cytosol. pyruvate:NAD+ 2-oxidoreductase (CoA-acetylating) (EC 1.2.1.104), no gene assigned.
Subsystem: pyruvate decarboxylation to acetyl CoA

- H+ + Oxaloacetate → CO2 + Pyruvate in the cytosol. oxaloacetate carboxy-lyase (pyruvate-forming) (EC 4.1.1.112), encoded by GG692710_1_1266 or GG692710_1_1268.
Subsystem: L-carnitine degradation III

- H+ + Oxaloacetate → CO2 + Pyruvate in the cytosol. oxaloacetate carboxy-lyase (pyruvate-forming) (EC 4.1.1.112), encoded by GG692710_1_1266 or GG692710_1_1268.
Subsystem: L-malate degradation II

- NAD + CoA + Acetaldehyde ⇌ H+ + NADH + Acetyl-CoA in the cytosol. acetaldehyde:NAD+ oxidoreductase (CoA-acetylating) (EC 1.2.1.10), encoded by GG692710_1_471.
- NAD + CoA + Butanal ⇌ H+ + NADH + Butyryl-CoA in the cytosol. butanal:NAD+ oxidoreductase (CoA-acylating) (EC 1.2.1.10), encoded by GG692710_1_471.
Subsystem: 2-aminoethylphosphonate degradation I

- NAD + CoA + Acetaldehyde ⇌ H+ + NADH + Acetyl-CoA in the cytosol. acetaldehyde:NAD+ oxidoreductase (CoA-acetylating) (EC 1.2.1.10), encoded by GG692710_1_471.
- NAD + CoA + Butanal ⇌ H+ + NADH + Butyryl-CoA in the cytosol. butanal:NAD+ oxidoreductase (CoA-acylating) (EC 1.2.1.10), encoded by GG692710_1_471.
Subsystem: 2-hydroxypenta-2,4-dienoate degradation

- NAD + CoA + Acetaldehyde ⇌ H+ + NADH + Acetyl-CoA in the cytosol. acetaldehyde:NAD+ oxidoreductase (CoA-acetylating) (EC 1.2.1.10), encoded by GG692710_1_471.
- NAD + CoA + Butanal ⇌ H+ + NADH + Butyryl-CoA in the cytosol. butanal:NAD+ oxidoreductase (CoA-acylating) (EC 1.2.1.10), encoded by GG692710_1_471.
Subsystem: triethylamine degradation

- NAD + CoA + Acetaldehyde ⇌ H+ + NADH + Acetyl-CoA in the cytosol. acetaldehyde:NAD+ oxidoreductase (CoA-acetylating) (EC 1.2.1.10), encoded by GG692710_1_471.
- NAD + CoA + Butanal ⇌ H+ + NADH + Butyryl-CoA in the cytosol. butanal:NAD+ oxidoreductase (CoA-acylating) (EC 1.2.1.10), encoded by GG692710_1_471.
Subsystem: sulfoacetaldehyde degradation IV

- Phosphate + Acetyl-CoA ⇌ CoA + Acetylphosphate in the cytosol. acetyl-CoA:phosphate acetyltransferase (EC 2.3.1.8), encoded by GG692710_1_52.
Subsystem: sulfoacetaldehyde degradation I

- Phosphate + Acetyl-CoA ⇌ CoA + Acetylphosphate in the cytosol. acetyl-CoA:phosphate acetyltransferase (EC 2.3.1.8), encoded by GG692710_1_52.
Subsystem: sulfolactate degradation II

- H2O + NAD + L-Glutamate ⇌ H+ + NH3 + NADH + 2-Oxoglutarate in the cytosol. L-Glutamate:NAD+ oxidoreductase (deaminating) (EC 1.4.1.3), encoded by GG692710_1_197.
Subsystem: L-glutamate degradation I

- H2O + NAD + L-Glutamate ⇌ H+ + NH3 + NADH + 2-Oxoglutarate in the cytosol. L-Glutamate:NAD+ oxidoreductase (deaminating) (EC 1.4.1.3), encoded by GG692710_1_197.
- H2O + L-Glutamate + NADP ⇌ H+ + NH3 + 2-Oxoglutarate + NADPH in the cytosol. L-Glutamate:NADP+ oxidoreductase (deaminating) (EC 1.4.1.4), encoded by GG692710_1_1177 or GG692711_1_122 or GG692710_1_197.
Subsystem: L-glutamate biosynthesis II

- H2O + NAD + L-Glutamate ⇌ H+ + NH3 + NADH + 2-Oxoglutarate in the cytosol. L-Glutamate:NAD+ oxidoreductase (deaminating) (EC 1.4.1.3), encoded by GG692710_1_197.
Subsystem: L-glutamate degradation V (via hydroxyglutarate)

- H2O + NAD + L-Glutamate ⇌ H+ + NH3 + NADH + 2-Oxoglutarate in the cytosol. L-Glutamate:NAD+ oxidoreductase (deaminating) (EC 1.4.1.3), encoded by GG692710_1_197.
Subsystem: 4-aminobutanoate degradation V

- H2O + NAD + L-Glutamate ⇌ H+ + NH3 + NADH + 2-Oxoglutarate in the cytosol. L-Glutamate:NAD+ oxidoreductase (deaminating) (EC 1.4.1.3), encoded by GG692710_1_197.
- H2O + L-Glutamate + NADP ⇌ H+ + NH3 + 2-Oxoglutarate + NADPH in the cytosol. L-Glutamate:NADP+ oxidoreductase (deaminating) (EC 1.4.1.4), encoded by GG692710_1_1177 or GG692711_1_122 or GG692710_1_197.
Subsystem: L-glutamate degradation X

- H2O + NAD + L-Glutamate ⇌ H+ + NH3 + NADH + 2-Oxoglutarate in the cytosol. L-Glutamate:NAD+ oxidoreductase (deaminating) (EC 1.4.1.3), encoded by GG692710_1_197.
Subsystem: ethene biosynthesis IV (engineered)

- H2O + NAD + L-Glutamate ⇌ H+ + NH3 + NADH + 2-Oxoglutarate in the cytosol. L-Glutamate:NAD+ oxidoreductase (deaminating) (EC 1.4.1.3), encoded by GG692710_1_197.
Subsystem: L-glutamate degradation XI (reductive Stickland reaction)

- H2O + L-Glutamate + NADP ⇌ H+ + NH3 + 2-Oxoglutarate + NADPH in the cytosol. L-Glutamate:NADP+ oxidoreductase (deaminating) (EC 1.4.1.4), encoded by GG692710_1_1177 or GG692711_1_122 or GG692710_1_197.
Subsystem: L-glutamine degradation II

- H2O + L-Glutamate + NADP ⇌ H+ + NH3 + 2-Oxoglutarate + NADPH in the cytosol. L-Glutamate:NADP+ oxidoreductase (deaminating) (EC 1.4.1.4), encoded by GG692710_1_1177 or GG692711_1_122 or GG692710_1_197.
Subsystem: L-glutamate biosynthesis III

- 2-Oxoglutarate + L-Alanine ⇌ Pyruvate + L-Glutamate in the cytosol. L-Alanine:2-oxoglutarate aminotransferase (EC 2.6.1.2), encoded by GG692711_1_251.
Subsystem: L-alanine biosynthesis II

- 2-Oxoglutarate + L-Alanine ⇌ Pyruvate + L-Glutamate in the cytosol. L-Alanine:2-oxoglutarate aminotransferase (EC 2.6.1.2), encoded by GG692711_1_251.
- H+ + CO2 + Acetyl-CoA + 2 Reducedferredoxin ⇌ Pyruvate + CoA + 2 Oxidizedferredoxin in the cytosol. pyruvate ferredoxin oxidoreductase (EC 1.2.7.1), no gene assigned.
Subsystem: PWY-8189

- Acetyl-CoA + L-Glutamate → H+ + CoA + N-Acetyl-L-glutamate in the cytosol. Acetyl-CoA:L-glutamate N-acetyltransferase (EC 2.3.1.1), encoded by GG692710_1_61.
Subsystem: L-ornithine biosynthesis I

- H2O + NADP + 2,5-Dioxopentanoate ⇌ 2 H+ + 2-Oxoglutarate + NADPH in the cytosol. 2,5-dioxopentanoate:NADP+ 5-oxidoreductase (EC 1.2.1.3), encoded by GG692710_1_471.
Subsystem: trans-4-hydroxy-L-proline degradation II

- H2O + NADP + 2,5-Dioxopentanoate ⇌ 2 H+ + 2-Oxoglutarate + NADPH in the cytosol. 2,5-dioxopentanoate:NADP+ 5-oxidoreductase (EC 1.2.1.3), encoded by GG692710_1_471.
Subsystem: L-arabinose degradation III

- H2O + NADP + 2,5-Dioxopentanoate ⇌ 2 H+ + 2-Oxoglutarate + NADPH in the cytosol. 2,5-dioxopentanoate:NADP+ 5-oxidoreductase (EC 1.2.1.3), encoded by GG692710_1_471.
Subsystem: D-galacturonate degradation II

- H2O + NADP + 2,5-Dioxopentanoate ⇌ 2 H+ + 2-Oxoglutarate + NADPH in the cytosol. 2,5-dioxopentanoate:NADP+ 5-oxidoreductase (EC 1.2.1.3), encoded by GG692710_1_471.
Subsystem: D-galactarate degradation II

- H2O + NADP + 2,5-Dioxopentanoate ⇌ 2 H+ + 2-Oxoglutarate + NADPH in the cytosol. 2,5-dioxopentanoate:NADP+ 5-oxidoreductase (EC 1.2.1.3), encoded by GG692710_1_471.
Subsystem: D-glucarate degradation II

- H2O + NADP + 2,5-Dioxopentanoate ⇌ 2 H+ + 2-Oxoglutarate + NADPH in the cytosol. 2,5-dioxopentanoate:NADP+ 5-oxidoreductase (EC 1.2.1.3), encoded by GG692710_1_471.
Subsystem: D-glucuronate degradation II

- H2O + NADP + 2,5-Dioxopentanoate ⇌ 2 H+ + 2-Oxoglutarate + NADPH in the cytosol. 2,5-dioxopentanoate:NADP+ 5-oxidoreductase (EC 1.2.1.3), encoded by GG692710_1_471.
Subsystem: L-lyxonate degradation

- H2O + NADP + 2,5-Dioxopentanoate ⇌ 2 H+ + 2-Oxoglutarate + NADPH in the cytosol. 2,5-dioxopentanoate:NADP+ 5-oxidoreductase (EC 1.2.1.3), encoded by GG692710_1_471.
Subsystem: D-xylose degradation V

- 2 H+ + O2 + Oxalate → H2O2 + 2 CO2 in the cytosol. oxalate:oxygen oxidoreductase (EC 1.2.3.4), encoded by GG692710_1_1214 or GG692711_1_104.
Subsystem: oxalate degradation IV

- ATP + Acetate ⇌ ADP + Acetylphosphate in the cytosol. ATP:acetate phosphotransferase (EC 2.7.2.1), encoded by GG692710_1_51.
- ATP + Propionate ⇌ ADP + Propionyl phosphate in the cytosol. ATP:propanoate phosphotransferase (EC 2.7.2.15, 2.7.2.1), encoded by GG692710_1_51.
Subsystem: glycine degradation (Stickland reaction)

- H2O + CO2 + Phosphoenolpyruvate → Phosphate + H+ + Oxaloacetate in the cytosol. phosphate:oxaloacetate carboxy-lyase (adding phosphate;phosphoenolpyruvate-forming) (EC 4.1.1.31), encoded by GG692710_1_899.
Subsystem: CO2 fixation into oxaloacetate (anaplerotic)

- L-Alanine + Glyoxalate → Pyruvate + Glycine in the cytosol. L-Alanine:glyoxylate aminotransferase (EC 2.6.1.44), encoded by GG692710_1_1080.
Subsystem: glycine biosynthesis III

- UDP-N-acetylglucosamine ⇌ UDP-N-acetyl-D-galactosamine in the cytosol. UDP-N-acetyl-D-glucosamine 4-epimerase (EC 5.1.3.7), encoded by GG692710_1_1010.
Subsystem: UDP-N-acetyl-D-galactosamine biosynthesis I

- UDP-N-acetylglucosamine ⇌ UDP-N-acetyl-D-galactosamine in the cytosol. UDP-N-acetyl-D-glucosamine 4-epimerase (EC 5.1.3.7), encoded by GG692710_1_1010.
Subsystem: teichuronic acid biosynthesis (B. subtilis 168)

- ATP + L-Aspartate ⇌ ADP + 4-Phospho-L-aspartate in the cytosol. ATP:L-aspartate 4-phosphotransferase (EC 2.7.2.4), encoded by GG692711_1_67.
- Phosphate + NADP + L-Aspartate4-semialdehyde ⇌ H+ + NADPH + 4-Phospho-L-aspartate in the cytosol. L-Aspartate-4-semialdehyde:NADP+ oxidoreductase (phosphorylating) (EC 1.2.1.11), encoded by GG692711_1_66.
Subsystem: ectoine biosynthesis

- ATP + L-Aspartate ⇌ ADP + 4-Phospho-L-aspartate in the cytosol. ATP:L-aspartate 4-phosphotransferase (EC 2.7.2.4), encoded by GG692711_1_67.
- Phosphate + NADP + L-Aspartate4-semialdehyde ⇌ H+ + NADPH + 4-Phospho-L-aspartate in the cytosol. L-Aspartate-4-semialdehyde:NADP+ oxidoreductase (phosphorylating) (EC 1.2.1.11), encoded by GG692711_1_66.
Subsystem: L-lysine biosynthesis III

- ATP + L-Aspartate ⇌ ADP + 4-Phospho-L-aspartate in the cytosol. ATP:L-aspartate 4-phosphotransferase (EC 2.7.2.4), encoded by GG692711_1_67.
- Phosphate + NADP + L-Aspartate4-semialdehyde ⇌ H+ + NADPH + 4-Phospho-L-aspartate in the cytosol. L-Aspartate-4-semialdehyde:NADP+ oxidoreductase (phosphorylating) (EC 1.2.1.11), encoded by GG692711_1_66.
Subsystem: spermidine biosynthesis II

- ATP + L-Aspartate ⇌ ADP + 4-Phospho-L-aspartate in the cytosol. ATP:L-aspartate 4-phosphotransferase (EC 2.7.2.4), encoded by GG692711_1_67.
- Phosphate + NADP + L-Aspartate4-semialdehyde ⇌ H+ + NADPH + 4-Phospho-L-aspartate in the cytosol. L-Aspartate-4-semialdehyde:NADP+ oxidoreductase (phosphorylating) (EC 1.2.1.11), encoded by GG692711_1_66.
Subsystem: PWY-6559-2

- ATP + L-Aspartate ⇌ ADP + 4-Phospho-L-aspartate in the cytosol. ATP:L-aspartate 4-phosphotransferase (EC 2.7.2.4), encoded by GG692711_1_67.
- Phosphate + NADP + L-Aspartate4-semialdehyde ⇌ H+ + NADPH + 4-Phospho-L-aspartate in the cytosol. L-Aspartate-4-semialdehyde:NADP+ oxidoreductase (phosphorylating) (EC 1.2.1.11), encoded by GG692711_1_66.
Subsystem: norspermidine biosynthesis

- ATP + L-Aspartate ⇌ ADP + 4-Phospho-L-aspartate in the cytosol. ATP:L-aspartate 4-phosphotransferase (EC 2.7.2.4), encoded by GG692711_1_67.
- Phosphate + NADP + L-Aspartate4-semialdehyde ⇌ H+ + NADPH + 4-Phospho-L-aspartate in the cytosol. L-Aspartate-4-semialdehyde:NADP+ oxidoreductase (phosphorylating) (EC 1.2.1.11), encoded by GG692711_1_66.
Subsystem: grixazone biosynthesis

- ATP + L-Aspartate ⇌ ADP + 4-Phospho-L-aspartate in the cytosol. ATP:L-aspartate 4-phosphotransferase (EC 2.7.2.4), encoded by GG692711_1_67.
- Phosphate + NADP + L-Aspartate4-semialdehyde ⇌ H+ + NADPH + 4-Phospho-L-aspartate in the cytosol. L-Aspartate-4-semialdehyde:NADP+ oxidoreductase (phosphorylating) (EC 1.2.1.11), encoded by GG692711_1_66.
Subsystem: L-methionine biosynthesis IV

- ATP + L-Aspartate ⇌ ADP + 4-Phospho-L-aspartate in the cytosol. ATP:L-aspartate 4-phosphotransferase (EC 2.7.2.4), encoded by GG692711_1_67.
- Phosphate + NADP + L-Aspartate4-semialdehyde ⇌ H+ + NADPH + 4-Phospho-L-aspartate in the cytosol. L-Aspartate-4-semialdehyde:NADP+ oxidoreductase (phosphorylating) (EC 1.2.1.11), encoded by GG692711_1_66.
Subsystem: dipicolinate biosynthesis

- ATP + L-Aspartate ⇌ ADP + 4-Phospho-L-aspartate in the cytosol. ATP:L-aspartate 4-phosphotransferase (EC 2.7.2.4), encoded by GG692711_1_67.
- Phosphate + NADP + L-Aspartate4-semialdehyde ⇌ H+ + NADPH + 4-Phospho-L-aspartate in the cytosol. L-Aspartate-4-semialdehyde:NADP+ oxidoreductase (phosphorylating) (EC 1.2.1.11), encoded by GG692711_1_66.
Subsystem: platensimycin biosynthesis

- ATP + L-Aspartate ⇌ ADP + 4-Phospho-L-aspartate in the cytosol. ATP:L-aspartate 4-phosphotransferase (EC 2.7.2.4), encoded by GG692711_1_67.
- Phosphate + NADP + L-Aspartate4-semialdehyde ⇌ H+ + NADPH + 4-Phospho-L-aspartate in the cytosol. L-Aspartate-4-semialdehyde:NADP+ oxidoreductase (phosphorylating) (EC 1.2.1.11), encoded by GG692711_1_66.
Subsystem: cremeomycin biosynthesis

- H2O + L-Asparagine → NH3 + L-Aspartate in the cytosol. L-Asparagine amidohydrolase (EC 3.5.1.38, 3.5.1.1), encoded by GG692710_1_882.
Subsystem: PWY-8402

- L-Aspartate → NH3 + Fumarate in the cytosol. L-Aspartate ammonia-lyase (EC 3.5.1.38, 3.5.1.1), encoded by GG692710_1_882.
Subsystem: PWY-8419

- H2O + L-Arginine → NH3 + Citrulline in the cytosol. L-Arginine iminohydrolase (EC 3.5.3.6), encoded by GG692710_1_149.
- Carbamoylphosphate + Ornithine → Phosphate + H+ + Citrulline in the cytosol. Carbamoyl-phosphate:L-ornithine carbamoyltransferase (EC 2.1.3.3), encoded by GG692710_1_150.
Subsystem: PWY-8187

- H2O + L-Arginine → NH3 + Citrulline in the cytosol. L-Arginine iminohydrolase (EC 3.5.3.6), encoded by GG692710_1_149.
Subsystem: PWY4

- Acetyl-CoA + L-Serine → CoA + O-Acetyl-L-serine in the cytosol. acetyl-CoA:L-serine O-acetyltransferase (EC 2.3.1.30), encoded by GG692711_1_120.
Subsystem: D-cycloserine biosynthesis

- 2-Oxoglutarate + L-Phenylalanine ⇌ L-Glutamate + Phenylpyruvate in the cytosol. L-Phenylalanine:2-oxoglutarate aminotransferase (EC 2.6.1.1, 2.6.1.57, 2.6.1.27), encoded by GG692711_1_12.
Subsystem: L-homophenylalanine biosynthesis

- NAD + L-Lactate ⇌ H+ + Pyruvate + NADH in the cytosol. (S)-Lactate:NAD+ oxidoreductase (EC 1.1.1.27), encoded by GG692710_1_580 or GG692710_1_963.
- NAD + 3-Mercaptolactate ⇌ H+ + NADH + Mercaptopyruvate in the cytosol. 3-Mercaptolactate:NAD+ oxidoreductase (EC 1.1.1.27), encoded by GG692710_1_580 or GG692710_1_963.
Subsystem: pyruvate fermentation to lactate

- NAD + L-Lactate ⇌ H+ + Pyruvate + NADH in the cytosol. (S)-Lactate:NAD+ oxidoreductase (EC 1.1.1.27), encoded by GG692710_1_580 or GG692710_1_963.
- NAD + 3-Mercaptolactate ⇌ H+ + NADH + Mercaptopyruvate in the cytosol. 3-Mercaptolactate:NAD+ oxidoreductase (EC 1.1.1.27), encoded by GG692710_1_580 or GG692710_1_963.
Subsystem: PWY-8086-GS

- NAD + D-Lactate ⇌ H+ + Pyruvate + NADH in the cytosol. (R)-Lactate:NAD+ oxidoreductase (EC 1.1.1.28), encoded by GG692710_1_549.
Subsystem: vancomycin resistance I

- NAD + D-Lactate ⇌ H+ + Pyruvate + NADH in the cytosol. (R)-Lactate:NAD+ oxidoreductase (EC 1.1.1.28), encoded by GG692710_1_549.
Subsystem: PWY-8274

- L-Threonine → Acetaldehyde + Glycine in the cytosol. L-threonine acetaldehyde-lyase (glycine-forming) (EC 4.1.2.48, 4.1.2.5), no gene assigned.
- L-Allothreonine ⇌ Acetaldehyde + Glycine in the cytosol. L-Allothreonine acetaldehyde-lyase (EC 4.1.2.48, 4.1.2.5), no gene assigned.
Subsystem: glycine biosynthesis IV

- D-mannose-6-phosphate ⇌ D-fructose-6-phosphate in the cytosol. D-mannose-6-phosphate aldose-ketose-isomerase (EC 5.3.1.8), encoded by GG692710_1_1245.
- D-mannose-6-phosphate ⇌ 6-O-phosphonato-beta-D-fructofuranose in the cytosol. D-mannose-6-phosphate aldose-ketose-isomerase (EC 5.3.1.8), encoded by GG692710_1_1245.
Subsystem: PWY3O-1743

- H+ + NADH + Glycerone-phosphate → NAD + Glycerol-3-phosphate in the cytosol. sn-Glycerol-3-phosphate:NAD+ 2-oxidoreductase (EC 1.1.1.94), encoded by GG692710_1_416.
- H+ + NADPH + Glycerone-phosphate → NADP + Glycerol-3-phosphate in the cytosol. sn-Glycerol-3-phosphate:NADP+ 2-oxidoreductase (EC 1.1.1.94), encoded by GG692710_1_416.
Subsystem: CDP-diacylglycerol biosynthesis I

- H+ + NADH + Glycerone-phosphate → NAD + Glycerol-3-phosphate in the cytosol. sn-Glycerol-3-phosphate:NAD+ 2-oxidoreductase (EC 1.1.1.94), encoded by GG692710_1_416.
- H+ + NADPH + Glycerone-phosphate → NADP + Glycerol-3-phosphate in the cytosol. sn-Glycerol-3-phosphate:NADP+ 2-oxidoreductase (EC 1.1.1.94), encoded by GG692710_1_416.
Subsystem: CDP-diacylglycerol biosynthesis III

- H+ + NADH + Glycerone-phosphate → NAD + Glycerol-3-phosphate in the cytosol. sn-Glycerol-3-phosphate:NAD+ 2-oxidoreductase (EC 1.1.1.94), encoded by GG692710_1_416.
- H+ + NADPH + Glycerone-phosphate → NADP + Glycerol-3-phosphate in the cytosol. sn-Glycerol-3-phosphate:NADP+ 2-oxidoreductase (EC 1.1.1.94), encoded by GG692710_1_416.
Subsystem: CDP-diacylglycerol biosynthesis II

- ATP + Glycerol → H+ + ADP + Glycerol-3-phosphate in the cytosol. ATP:glycerol 3-phosphotransferase (EC 2.7.1.30), encoded by GG692710_1_1204.
- Glycerol [cytosol] ⇌ Glycerol [extracellular space]. glycerol transport in/out via diffusion reversible, no gene assigned.
Subsystem: glycerol degradation I

- 2-Oxoglutarate + L-Cysteine ⇌ L-Glutamate + Mercaptopyruvate in the cytosol. L-Cysteine:2-oxoglutarate aminotransferase (EC 2.6.1.1, 2.6.1.57, 2.6.1.27), encoded by GG692711_1_12.
Subsystem: L-cysteine degradation III

- H2O + Cys-Gly → Glycine + L-Cysteine in the cytosol. L-cysteinylglycine dipeptidase (EC 3.4.13.18), encoded by GG692710_1_808.
Subsystem: PWY3

- 2 H+ + NADH + beta-Alanine ⇌ H2O + NAD + 3-Aminopropanal in the cytosol. 3-aminopropanal:NAD+ oxidoreductase (EC 1.2.1.3), encoded by GG692710_1_471.
- H2O + NAD + 4-Aminobutanal → 2 H+ + NADH + GABA in the cytosol. 4-aminobutanal:NAD+ 1-oxidoreductase (EC 1.2.1.3), encoded by GG692710_1_471.
Subsystem: putrescine degradation I

- 2 H+ + NADH + beta-Alanine ⇌ H2O + NAD + 3-Aminopropanal in the cytosol. 3-aminopropanal:NAD+ oxidoreductase (EC 1.2.1.3), encoded by GG692710_1_471.
- H2O + NAD + 4-Aminobutanal → 2 H+ + NADH + GABA in the cytosol. 4-aminobutanal:NAD+ 1-oxidoreductase (EC 1.2.1.3), encoded by GG692710_1_471.
Subsystem: putrescine degradation IV

- 2 H+ + NADH + beta-Alanine ⇌ H2O + NAD + 3-Aminopropanal in the cytosol. 3-aminopropanal:NAD+ oxidoreductase (EC 1.2.1.3), encoded by GG692710_1_471.
- H2O + NAD + 4-Aminobutanal → 2 H+ + NADH + GABA in the cytosol. 4-aminobutanal:NAD+ 1-oxidoreductase (EC 1.2.1.3), encoded by GG692710_1_471.
Subsystem: putrescine degradation V

- 2 H+ + NADH + beta-Alanine ⇌ H2O + NAD + 3-Aminopropanal in the cytosol. 3-aminopropanal:NAD+ oxidoreductase (EC 1.2.1.3), encoded by GG692710_1_471.
- H2O + NAD + 4-Aminobutanal → 2 H+ + NADH + GABA in the cytosol. 4-aminobutanal:NAD+ 1-oxidoreductase (EC 1.2.1.3), encoded by GG692710_1_471.
Subsystem: L-lysine degradation X

- 2 H+ + NADH + beta-Alanine ⇌ H2O + NAD + 3-Aminopropanal in the cytosol. 3-aminopropanal:NAD+ oxidoreductase (EC 1.2.1.3), encoded by GG692710_1_471.
- H2O + NAD + 4-Aminobutanal → 2 H+ + NADH + GABA in the cytosol. 4-aminobutanal:NAD+ 1-oxidoreductase (EC 1.2.1.3), encoded by GG692710_1_471.
Subsystem: L-lysine degradation I

- Pyruvate + D-methylmalonyl-CoA ⇌ Oxaloacetate + Propionyl-CoA in the cytosol. (S)-2-Methyl-3-oxopropanoyl-CoA:pyruvate carboxyltransferase (EC 2.1.3.1), encoded by GG692710_1_1266.
Subsystem: pyruvate fermentation to propanoate I

- H2O + Glycine + 5-10-Methylenetetrahydrofolate ⇌ L-Serine + Tetrahydrofolate in the cytosol. 5,10-Methylenetetrahydrofolate:glycine hydroxymethyltransferase (EC 2.1.2.1), encoded by GG692710_1_695.
- L-Serine + H4MPT → H2O + Glycine + 5,10-Methylenetetrahydromethanopterin in the cytosol. 5,10-methylenetetrahydromethanopterin:glycine hydroxymethyltransferase (EC 2.1.2.1), encoded by GG692710_1_695. Closed in the default model.
Subsystem: glycine biosynthesis I

- Uracil + PRPP → PPi + H+ + UMP in the cytosol. UMP:diphosphate phospho-alpha-D-ribosyltransferase (EC 2.4.2.9), encoded by GG692710_1_1206 or GG692710_1_228.
Subsystem: pyrimidine nucleobases salvage I

- NAD + Glycerol ⇌ H+ + NADH + D-Glyceraldehyde in the cytosol. Glycerol:NAD+ oxidoreductase (EC 1.1.1.1), encoded by GG692710_1_471.
Subsystem: cytidine-5'-diphosphate-glycerol biosynthesis

- ATP + ribose-5-phosphate → H+ + AMP + PRPP in the cytosol. ATP:D-ribose-5-phosphate diphosphotransferase (EC 2.7.6.1), encoded by GG692710_1_1181.
- ATP + alpha-D-Ribose 5-phosphate → H+ + AMP + PRPP in the cytosol. ATP:D-ribose-5-phosphate diphosphotransferase (EC 2.7.6.1), encoded by GG692710_1_1181.
Subsystem: PRPP biosynthesis

- Phosphate + NAD + Glyceraldehyde3-phosphate ⇌ H+ + NADH + 1,3-Bisphospho-D-glycerate in the cytosol. D-Glyceraldehyde-3-phosphate:NAD+ oxidoreductase(phosphorylating) (EC 1.2.1.12), encoded by GG692710_1_1249.
- H+ + NADPH + 1,3-Bisphospho-D-glycerate → Phosphate + NADP + Glyceraldehyde3-phosphate in the cytosol. D-Glyceraldehyde-3-phosphate:NADP+ oxidoreductase(phosphorylating) (EC 1.2.1.13), encoded by GG692710_1_1249.
Subsystem: GAPDHSYNEC-RXN-PWY

- ATP + D-Tagatose 6-phosphate → H+ + ADP + D-Tagatose 1,6-biphosphate in the cytosol. ATP:D-tagatose-6-phosphate 1-phosphotransferase (EC 2.7.1.11), encoded by GG692710_1_88.
- D-Tagatose 1,6-biphosphate ⇌ Glycerone-phosphate + Glyceraldehyde3-phosphate in the cytosol. D-tagatose 1,6-bisphosphate D-glyceraldehyde-3-phosphate-lyase (glycerone-phosphate-forming) (EC 4.1.2.40), encoded by GG692710_1_905.
Subsystem: galactitol degradation

- D-Tagatose 1,6-biphosphate ⇌ Glycerone-phosphate + Glyceraldehyde3-phosphate in the cytosol. D-tagatose 1,6-bisphosphate D-glyceraldehyde-3-phosphate-lyase (glycerone-phosphate-forming) (EC 4.1.2.40), encoded by GG692710_1_905.
Subsystem: D-tagatose degradation

- H2O + Uridine ⇌ Uracil + D-Ribose in the cytosol. Uridine ribohydrolase (EC 3.2.2.3), encoded by GG692711_1_104.
- H2O + Uridine ⇌ Uracil + beta-D-Ribofuranose in the cytosol. Uridine ribohydrolase (EC 3.2.2.3), encoded by GG692711_1_104.
Subsystem: pyrimidine ribonucleosides salvage II

- H2O + LACT → D-Glucose + Galactose in the cytosol. Lactose galactohydrolase (EC 3.2.1.23), encoded by GG692710_1_70.
- H2O + LACT → Galactose + ALPHA-D-GLUCOSE in the cytosol. Lactose galactohydrolase (EC 3.2.1.23), encoded by GG692710_1_70.
Subsystem: lactose degradation III

- H2O + LACT → D-Glucose + Galactose in the cytosol. Lactose galactohydrolase (EC 3.2.1.23), encoded by GG692710_1_70.
- H2O + LACT → Galactose + ALPHA-D-GLUCOSE in the cytosol. Lactose galactohydrolase (EC 3.2.1.23), encoded by GG692710_1_70.
Subsystem: LNT-DEGRADATION

- Isopentenyldiphosphate ⇌ DMAPP in the cytosol. Isopentenyl-diphosphate delta3-delta2-isomerase (EC 5.3.3.2), no gene assigned.
- Isopentenyl phosphate ⇌ DMAP in the cytosol. Isopentenyl phosphate isomerase (EC 5.3.3.2), no gene assigned.
Subsystem: mevalonate pathway II (archaea)